Pathway: Lipoic acid metabolism - Streptomyces sp. CMC78
KEGG pathway stcm00785
Organism: Streptomyces sp. CMC78 (Prokaryotes > Bacteria > Actinomycetota > Streptomyces)
Derived from the reference map by orthology, which does not show that the pathway is active here.
Only part of this genome's gene assignments is listed here.
Class: Metabolism > Metabolism of cofactors and vitamins

## Pyruvate oxidation, pyruvate => acetyl-CoA (module M00307, complete in this genome)
1. Pyruvate + Thiamin diphosphate => 2-(alpha-Hydroxyethyl)thiamine diphosphate. Pyruvate + Thiamin diphosphate <=> 2-(alpha-Hydroxyethyl)thiamine diphosphate + CO2 (R00014, EC 1.2.4.1). Catalysed by pyruvate dehydrogenase E1 component: aceE_1 (SCMC78_53550), aceE_2 (SCMC78_55660).
2. 2-(alpha-Hydroxyethyl)thiamine diphosphate + Enzyme N6-(lipoyl)lysine <=> [Dihydrolipoyllysine-residue acetyltransferase] S-acetyldihydrolipoyllysine + Thiamin diphosphate (R03270, EC 1.2.4.1). Catalysed by pyruvate dehydrogenase E1 component: aceE_1, aceE_2.
3. [Dihydrolipoyllysine-residue acetyltransferase] S-acetyldihydrolipoyllysine => Acetyl-CoA + Enzyme N6-(dihydrolipoyl)lysine. Acetyl-CoA + Enzyme N6-(dihydrolipoyl)lysine <=> CoA + [Dihydrolipoyllysine-residue acetyltransferase] S-acetyldihydrolipoyllysine (R02569, EC 2.3.1.12). Catalysed by pyruvate dehydrogenase E2 component (dihydrolipoyllysine-residue acetyltransferase): sucB (SCMC78_55680).
  Alternative to steps 1-3: Pyruvate => Acetyl-CoA. Pyruvate + CoA + NAD+ <=> Acetyl-CoA + CO2 + NADH + H+ (R00209, EC 1.2.1.104). Catalysed by pyruvate dehydrogenase E1 component: aceE_1, aceE_2; dihydrolipoyl dehydrogenase: lpdA_1 (SCMC78_11960), lpdA_2 (SCMC78_55690); pyruvate dehydrogenase E2 component (dihydrolipoyllysine-residue acetyltransferase): sucB.
4. Enzyme N6-(dihydrolipoyl)lysine <=> Enzyme N6-(lipoyl)lysine. Enzyme N6-(dihydrolipoyl)lysine + NAD+ <=> Enzyme N6-(lipoyl)lysine + NADH + H+ (R07618, EC 1.8.1.4). Catalysed by dihydrolipoyl dehydrogenase: lpdA_1, lpdA_2.

## Lipoic acid biosynthesis, plants and bacteria, octanoyl-ACP => dihydrolipoyl-E2/H (module M00881, complete in this genome)
1. Octanoyl-[acp] => [Lipoyl-carrier protein E2]-N6-octanoyl-L-lysine. Octanoyl-[acp] + Lipoyl-carrier protein E2 <=> [Lipoyl-carrier protein E2]-N6-octanoyl-L-lysine + Acyl-carrier protein (R12427, EC 2.3.1.181). Catalysed by lipoyl(octanoyl) transferase: lipB (SCMC78_55590).
2. [Lipoyl-carrier protein E2]-N6-octanoyl-L-lysine => Enzyme N6-(dihydrolipoyl)lysine. [Lipoyl-carrier protein E2]-N6-octanoyl-L-lysine + [Fe-S] cluster scaffold protein carrying a [4Fe-4S]2+ cluster + 2 S-Adenosyl-L-methionine + 2 Reduced [2Fe-2S] ferredoxin + 8 H+ <=> Enzyme N6-(dihydrolipoyl)lysine + [Fe-S] cluster scaffold protein + 2 Hydrogen sulfide + 4 Fe2+ + 2 L-Methionine + 2 5'-Deoxyadenosine + 2 Oxidized [2Fe-2S] ferredoxin (R12423, EC 2.8.1.8). Catalysed by lipoyl synthase: lipA (SCMC78_55580).
3. From the substrate of step 1: Octanoyl-[acp] => [Glycine cleavage system H]-N6-octanoyl-L-lysine. Octanoyl-[acp] + Glycine cleavage system H <=> [Glycine cleavage system H]-N6-octanoyl-L-lysine + Acyl-carrier protein (R12428, EC 2.3.1.181). Catalysed by lipoyl(octanoyl) transferase: lipB.
4. [Glycine cleavage system H]-N6-octanoyl-L-lysine => Dihydrolipoylprotein. [Glycine cleavage system H]-N6-octanoyl-L-lysine + [Fe-S] cluster scaffold protein carrying a [4Fe-4S]2+ cluster + 2 S-Adenosyl-L-methionine + 2 Reduced [2Fe-2S] ferredoxin + 8 H+ <=> Dihydrolipoylprotein + [Fe-S] cluster scaffold protein + 2 Hydrogen sulfide + 4 Fe2+ + 2 L-Methionine + 2 5'-Deoxyadenosine + 2 Oxidized [2Fe-2S] ferredoxin (R12424, EC 2.8.1.8). Catalysed by lipoyl synthase: lipA.

## Glycine cleavage system (module M00621, complete in this genome)
1. Glycine + Lipoylprotein <=> [Protein]-S8-aminomethyldihydrolipoyllysine + CO2 (R03425, EC 1.4.4.2). Catalysed by glycine cleavage system P protein (glycine dehydrogenase): gcvP (SCMC78_65270).
2. [Protein]-S8-aminomethyldihydrolipoyllysine + Tetrahydrofolate <=> Dihydrolipoylprotein + 5,10-Methylenetetrahydrofolate + Ammonia (R04125, EC 2.1.2.10). Catalysed by glycine cleavage system T protein (aminomethyltransferase): gcvT (SCMC78_18400).
3. Dihydrolipoylprotein <=> Lipoylprotein. Dihydrolipoylprotein + NAD+ <=> Lipoylprotein + NADH + H+ (R03815, EC 1.8.1.4). Catalysed by dihydrolipoyl dehydrogenase: lpdA_1, lpdA_2.
4. From the substrate of step 2: Glycine + Tetrahydrofolate => Ammonia + 5,10-Methylenetetrahydrofolate. Glycine + Tetrahydrofolate + NAD+ <=> 5,10-Methylenetetrahydrofolate + Ammonia + CO2 + NADH + H+ (R01221, EC 1.4.1.27). Catalysed by glycine cleavage system P protein (glycine dehydrogenase): gcvP; dihydrolipoyl dehydrogenase: lpdA_1, lpdA_2; glycine cleavage system T protein (aminomethyltransferase): gcvT; glycine cleavage system H protein: gcvH (SCMC78_18410).

## Further reactions
  2-Oxoglutarate + Thiamin diphosphate => 3-Carboxy-1-hydroxypropyl-ThPP. 2-Oxoglutarate + Thiamin diphosphate <=> 3-Carboxy-1-hydroxypropyl-ThPP + CO2 (R00621, EC 1.2.4.2). Catalysed by multifunctional 2-oxoglutarate metabolism enzyme: SCMC78_20370.
  3-Carboxy-1-hydroxypropyl-ThPP + Enzyme N6-(lipoyl)lysine <=> [Dihydrolipoyllysine-residue succinyltransferase] S-succinyldihydrolipoyllysine + Thiamin diphosphate (R03316, EC 1.2.4.2). Catalysed by multifunctional 2-oxoglutarate metabolism enzyme: SCMC78_20370.
  Links Thiamin diphosphate + 3-Methyl-2-oxobutanoic acid and 2-Methyl-1-hydroxypropyl-ThPP. 3-Methyl-2-oxobutanoic acid + Thiamin diphosphate <=> 2-Methyl-1-hydroxypropyl-ThPP + CO2 (R07599, EC 1.2.4.4). Catalysed by 2-oxoisovalerate dehydrogenase E1 component subunit alpha: pdhA_1 (SCMC78_37080), pdhA_2 (SCMC78_37260).
  Links 2-Methyl-1-hydroxypropyl-ThPP + Enzyme N6-(lipoyl)lysine and Thiamin diphosphate + [Dihydrolipoyllysine-residue (2-methylpropanoyl)transferase] S-(2-methylpropanoyl)dihydrolipoyllysine. 2-Methyl-1-hydroxypropyl-ThPP + Enzyme N6-(lipoyl)lysine <=> [Dihydrolipoyllysine-residue (2-methylpropanoyl)transferase] S-(2-methylpropanoyl)dihydrolipoyllysine + Thiamin diphosphate (R07600, EC 1.2.4.4). Catalysed by 2-oxoisovalerate dehydrogenase E1 component subunit alpha: pdhA_1, pdhA_2.
  Links Thiamin diphosphate + 4-Methyl-2-oxopentanoate and 3-Methyl-1-hydroxybutyl-ThPP. 4-Methyl-2-oxopentanoate + Thiamin diphosphate <=> 3-Methyl-1-hydroxybutyl-ThPP + CO2 (R07601, EC 1.2.4.4). Catalysed by 2-oxoisovalerate dehydrogenase E1 component subunit alpha: pdhA_1, pdhA_2.
  Links 3-Methyl-1-hydroxybutyl-ThPP + Enzyme N6-(lipoyl)lysine and Thiamin diphosphate + [Dihydrolipoyllysine-residue (2-methylpropanoyl)transferase] S-(3-methylbutanoyl)dihydrolipoyllysine. 3-Methyl-1-hydroxybutyl-ThPP + Enzyme N6-(lipoyl)lysine <=> [Dihydrolipoyllysine-residue (2-methylpropanoyl)transferase] S-(3-methylbutanoyl)dihydrolipoyllysine + Thiamin diphosphate (R07602, EC 1.2.4.4). Catalysed by 2-oxoisovalerate dehydrogenase E1 component subunit alpha: pdhA_1, pdhA_2.
  Links Thiamin diphosphate + (S)-3-Methyl-2-oxopentanoic acid and 2-Methyl-1-hydroxybutyl-ThPP. (S)-3-Methyl-2-oxopentanoic acid + Thiamin diphosphate <=> 2-Methyl-1-hydroxybutyl-ThPP + CO2 (R07603, EC 1.2.4.4). Catalysed by 2-oxoisovalerate dehydrogenase E1 component subunit alpha: pdhA_1, pdhA_2.
  Links 2-Methyl-1-hydroxybutyl-ThPP + Enzyme N6-(lipoyl)lysine and Thiamin diphosphate + [Dihydrolipoyllysine-residue (2-methylpropanoyl)transferase] S-(2-methylbutanoyl)dihydrolipoyllysine. 2-Methyl-1-hydroxybutyl-ThPP + Enzyme N6-(lipoyl)lysine <=> [Dihydrolipoyllysine-residue (2-methylpropanoyl)transferase] S-(2-methylbutanoyl)dihydrolipoyllysine + Thiamin diphosphate (R07604, EC 1.2.4.4). Catalysed by 2-oxoisovalerate dehydrogenase E1 component subunit alpha: pdhA_1, pdhA_2.
  [Dihydrolipoyllysine-residue succinyltransferase] S-succinyldihydrolipoyllysine => Succinyl-CoA + Enzyme N6-(dihydrolipoyl)lysine. Succinyl-CoA + Enzyme N6-(dihydrolipoyl)lysine <=> CoA + [Dihydrolipoyllysine-residue succinyltransferase] S-succinyldihydrolipoyllysine (R02570, EC 2.3.1.61). Catalysed by multifunctional 2-oxoglutarate metabolism enzyme: SCMC78_20370.

## Modules complete in this genome
  Glycine cleavage system (M00621)
  Pyruvate oxidation, pyruvate => acetyl-CoA (M00307)
  Lipoic acid biosynthesis, plants and bacteria, octanoyl-ACP => dihydrolipoyl-E2/H (M00881)
